Ascorbate and aldarate metabolism in Arthrobacter sp. Leaf145
Subsystem of Arthrobacter_sp__Leaf145_SEED_model (roschlec/phdproject), a genome-scale metabolic model of Arthrobacter sp. Leaf145. It holds 3 reactions and 3 genes.
The model file names no subsystems; reactions are grouped by the subsystem or pathway that their identifiers have in BiGG, VMH, KEGG or MetaCyc, so a group may be only a fragment of its pathway.

reaction | equation | compartment | EC | gene rule | PMID
rxn03887_c0: galactarate hydro lyase 5 dehydro 4 deoxy D glucarate forming | D-Mucic acid → H2O + 5-Dehydro-4-deoxy-D-glucarate | cytosol_0 | 4.2.1.42 | fig|1736274.4.peg.2921 | -
rxn01634_c0: 5-Dehydro-4-deoxy-D-glucarate hydro-lyase (decarboxylating) | H+ + 5-Dehydro-4-deoxy-D-glucarate → H2O + CO2 + 2,5-Dioxopentanoate | cytosol_0 | 4.2.1.41 | fig|1736274.4.peg.73 | -
rxn01633_c0: 2-Dehydro-3-deoxy-L-arabinonate hydro-lyase | 2-Dehydro-3-deoxy-L-pentonate → H2O + 2,5-Dioxopentanoate | cytosol_0 | 4.2.1.141, 4.2.1.43 | fig|1736274.4.peg.198 | -

Genes: fig|1736274.4.peg.2921, fig|1736274.4.peg.73, fig|1736274.4.peg.198